Glycolysis / Gluconeogenesis in an organism or community that the file does not name
Subsystem of SRR9274647.asm1 (Gibbons-Lab/2021_microbiome_course_data), a genome-scale metabolic model of an organism or community that the file does not name. It holds 24 reactions and 26 genes.
The model file names no subsystems; reactions are grouped by the subsystem or pathway that their identifiers have in BiGG, VMH, KEGG or MetaCyc, so a group may be only a fragment of its pathway.

1. Alcohol dehydrogenase (ethanol, NADP) (ALCD2y), EC 1.1.1.1, 1.1.1.184, 1.1.1.2, 1.1.1.21, 1.1.1.71
   Ethanol + NADP+ ⇌ Acetaldehyde + H+ + NADPH  (cytosol)
   Genes: k141_17_17 or k141_28_162

2. Enolase (ENO), EC 4.2.1.11
   D-Glycerate 2-phosphate ⇌ H2O + Phosphoenolpyruvate  (cytosol)
   Genes: k141_28_10

3. Pyruvate kinase (PYK), EC 2.7.1.40
   ADP + H+ + Phosphoenolpyruvate → ATP + Pyruvate  (cytosol)
   Genes: k141_20_25

4. L-lactate dehydrogenase (LDH_L), EC 1.1.1.27
   L-Lactate + NAD+ ⇌ H+ + NADH + Pyruvate  (cytosol)
   Genes: k141_19_207

5. Pyruvate dehydrogenase (PDH), EC 1.2.1.51, 1.2.4.1, 1.8.1.4, 2.3.1.12
   CoA + NAD+ + Pyruvate → Acetyl-CoA + CO2 + NADH  (cytosol)
   Genes: k141_24_60

6. Phosphoenolpyruvate synthase (PPS), EC 2.7.9.2
   ATP + H2O + Pyruvate → AMP + 2 H+ + Phosphoenolpyruvate + Phosphate  (cytosol)
   Genes: k141_12_16

7. Fructose-bisphosphate aldolase (FBA), EC 4.1.2.13
   D-Fructose 1,6-bisphosphate ⇌ Dihydroxyacetone phosphate + Glyceraldehyde 3-phosphate  (cytosol)
   Genes: k141_5_93

8. Triose-phosphate isomerase (TPI), EC 5.3.1.1
   Dihydroxyacetone phosphate ⇌ Glyceraldehyde 3-phosphate  (cytosol)
   Genes: k141_23_40 or k141_23_41

9. Glyceraldehyde-3-phosphate dehydrogenase (GAPD), EC 1.2.1.12, 1.2.1.59
   Glyceraldehyde 3-phosphate + NAD+ + Phosphate ⇌ 3-Phospho-D-glyceroyl phosphate + H+ + NADH  (cytosol)
   Genes: k141_19_170

10. Glyceraldehyde-3-phosphate dehydrogenase (NAD(P)+) (phosphorylating) (GAPDi_nadp), EC 1.2.1.13, 1.2.1.59
   3-Phospho-D-glyceroyl phosphate + H+ + NADPH → Glyceraldehyde 3-phosphate + NADP+ + Phosphate  (cytosol)
   Genes: k141_19_170

11. Phosphoglycerate kinase (PGK), EC 2.7.2.3
   3-Phospho-D-glycerate + ATP ⇌ 3-Phospho-D-glyceroyl phosphate + ADP  (cytosol)
   Genes: k141_23_41

12. Fructose-bisphosphatase (FBP), EC 3.1.3.11
   D-Fructose 1,6-bisphosphate + H2O → D-Fructose 6-phosphate + Phosphate  (cytosol)
   Genes: k141_19_26 or k141_28_127

13. Glucose 6 phosphate isomerase (G6PI3), EC 5.3.1.9
   Beta D glucose 6 phosphate ⇌ D-Fructose 6-phosphate  (cytosol)
   Genes: k141_12_78

14. Glucose-6-phosphate isomerase (PGI), EC 5.3.1.9
   D-Glucose 6-phosphate ⇌ D-Fructose 6-phosphate  (cytosol)
   Genes: k141_12_78

15. Glucose-6-phosphateisomerase,glycosome (PGI1c)
   Alpha-D-glucose 6 phosphate ⇌ D-Fructose 6-phosphate  (cytosol)
   Genes: k141_12_78

16. Glucose-1-phosphatase (G1PP), EC 3.1.3.10
   D-Glucose 1-phosphate + H2O → D-Glucose + Phosphate  (cytosol)
   Genes: k141_19_26 or k141_24_20

17. Hexokinase (D-glucose:ATP) (HEX1), EC 2.7.1.1, 2.7.1.2
   ATP + D-Glucose → ADP + D-Glucose 6-phosphate + H+  (cytosol)
   Genes: k141_12_160 or k141_19_186 or k141_22_7 or k141_24_73

18. Glucose-6-phosphate phosphatase (G6PP), EC 3.1.3.58, 3.1.3.9
   D-Glucose 6-phosphate + H2O → D-Glucose + Phosphate  (cytosol)
   Genes: k141_24_20 or k141_24_73 or k141_28_237

19. Glycine-cleavage complex (GCCc), EC 1.8.1.4
   Dihydrolipolprotein H2S2X + NAD+ → H+ + Lipoylprotein S2X + NADH  (cytosol)
   Genes: k141_24_60 or k141_6_16

20. Glucose-1-phosphate adenylyltransferase (GLGC), EC 2.7.7.27
   ATP + D-Glucose 1-phosphate + H+ → ADPglucose + Diphosphate  (cytosol)
   Genes: k141_20_125

21. Glucokinase/hexokinase (glc-A) (GLUKA_1)
   ATP + Alpha D-glucose → ADP + Alpha-D-glucose 6 phosphate + H+  (cytosol)
   Genes: k141_12_160

22. Phosphoglycerate mutase (PGM), EC 5.4.2.1, 5.4.2.11, 5.4.2.12
   D-Glycerate 2-phosphate ⇌ 3-Phospho-D-glycerate  (cytosol)
   Genes: k141_12_223 or k141_20_106

23. 1,4-alpha-glucan branching enzyme (glycogen -> bglycogen) (GLBRAN2), EC 2.4.1.18
   Glycogen C6H10O5 → Branching glycogen  (cytosol)
   Genes: k141_20_13

24. Glycogen debranching enzyme (bglycogen -> glycogen) (GLDBRAN2), EC 2.4.1.18
   Branching glycogen → Glycogen C6H10O5  (cytosol)
   Genes: k141_20_30

Genes: k141_17_17, k141_28_162, k141_28_10, k141_5_93, k141_19_26, k141_28_127, k141_24_20, k141_12_78, k141_24_73, k141_28_237, k141_19_170, k141_24_60, k141_6_16, k141_20_13, k141_20_30, k141_20_125, k141_12_160, k141_19_186, k141_22_7, k141_19_207, k141_23_41, k141_12_223, k141_20_106, k141_12_16, k141_20_25, k141_23_40